One subsystem of pkno (Chenmengpin/computational-biology), a genome-scale metabolic model of an organism or community that the file does not name: 16 reactions and 4 genes.

1. Glycerophosphodiester phosphodiesterase (Glycerophosphocholine), EC 3.1.4.2, 3.1.4.46
   sn-Glycero-3-phosphocholine + H2O => Choline + Glycerol3-phosphate + H+  (cytosol)
   Genes: PKNH_1351800

2. Glycerophosphodiester phosphodiesterase (Glycerophosphoethanolamine), EC 3.1.4.2, 3.1.4.46
   sn-Glycero-3-phosphoethanolamine + H2O => Ethanolamine + Glycerol3-phosphate + H+  (cytosol)
   Genes: PKNH_1351800

3. phospholipase A2 (C16:0,C16:0)
   H2O + phosphatidylethanolamine(plasmodium,C16:0,C16:0) => H+ + Hexadecanoate(n-C16:0) + lysophosphatidylethanolamine(plasmodium,C16:0)  (cytosol)
   Genes: PKNH_0412000 or PKNH_1113500 or PKNH_0402300

4. phospholipase A2 (C16:0,C18:1)
   H2O + phosphatidylethanolamine(plasmodium,C16:0,C18:1) => H+ + lysophosphatidylethanolamine(plasmodium,C16:0) + octadecenoate(n-C18:1)  (cytosol)
   Genes: PKNH_0412000 or PKNH_1113500 or PKNH_0402300

5. phospholipase A2 (C16:0,C18:2)
   H2O + phosphatidylethanolamine(plasmodium,C16:0,C18:2) => H+ + linoleicacid(allcisC18:2)n-6 + lysophosphatidylethanolamine(plasmodium,C16:0)  (cytosol)
   Genes: PKNH_0412000 or PKNH_1113500 or PKNH_0402300

6. phospholipase A2 (C18:1,C18:1)
   H2O + phosphatidylethanolamine(plasmodium,C18:1,C18:1) => H+ + lysophosphatidylethanolamine(plasmodium,C18:1) + octadecenoate(n-C18:1)  (cytosol)
   Genes: PKNH_0412000 or PKNH_1113500 or PKNH_0402300

7. phospholipase A2 (C18:1,C18:2)
   H2O + phosphatidylethanolamine(plasmodium,C18:1,C18:2) => H+ + linoleicacid(allcisC18:2)n-6 + lysophosphatidylethanolamine(plasmodium,C18:1)  (cytosol)
   Genes: PKNH_0412000 or PKNH_1113500 or PKNH_0402300

8. phospholipase A2 (C18:2,C18:2)
   H2O + phosphatidylethanolamine(plasmodium,C18:2,C18:2) => H+ + linoleicacid(allcisC18:2)n-6 + lysophosphatidylethanolamine(plasmodium,C18:2)  (cytosol)
   Genes: PKNH_0412000 or PKNH_1113500 or PKNH_0402300

9. phospholipase A2 (C16:0,C16:0)
   H2O + phosphatidylcholine(plasmodium,C16:0,C16:0) => H+ + Hexadecanoate(n-C16:0) + lysophosphatidylcholine(plasmodium,C16:0)  (cytosol)
   Genes: PKNH_0412000 or PKNH_1113500 or PKNH_0402300

10. phospholipase A2 (C16:0,C18:1)
   H2O + phosphatidylcholine(plasmodium,C16:0,C18:1) => H+ + lysophosphatidylcholine(plasmodium,C16:0) + octadecenoate(n-C18:1)  (cytosol)
   Genes: PKNH_0412000 or PKNH_1113500 or PKNH_0402300

11. phospholipase A2 (C16:0,C18:2)
   H2O + phosphatidylcholine(plasmodium,C16:0,C18:2) => H+ + linoleicacid(allcisC18:2)n-6 + lysophosphatidylcholine(plasmodium,C16:0)  (cytosol)
   Genes: PKNH_0412000 or PKNH_1113500 or PKNH_0402300

12. phospholipase A2 (C18:1,C18:1)
   H2O + phosphatidylcholine(plasmodium,C18:1,C18:1) => H+ + lysophosphatidylcholine(plasmodium,C18:1) + octadecenoate(n-C18:1)  (cytosol)
   Genes: PKNH_0412000 or PKNH_1113500 or PKNH_0402300

13. phospholipase A2 (C18:1,C18:2)
   H2O + phosphatidylcholine(plasmodium,C18:1,C18:2) => H+ + linoleicacid(allcisC18:2)n-6 + lysophosphatidylcholine(plasmodium,C18:1)  (cytosol)
   Genes: PKNH_0412000 or PKNH_1113500 or PKNH_0402300

14. phospholipase A2 (C18:2,C18:2)
   H2O + phosphatidylcholine(plasmodium,C18:2,C18:2) => H+ + linoleicacid(allcisC18:2)n-6 + lysophosphatidylcholine(plasmodium,C18:2)  (cytosol)
   Genes: PKNH_0412000 or PKNH_1113500 or PKNH_0402300

15. phospholipase A2 (C20:4,C20:4)
   phosphatidylethanolamine(plasmodium,C20:4,C20:4) + H2O => arachidonicacid + H+ + lysophosphatidylethanolamine(plasmodium,C20:4)  (cytosol)
   Genes: PKNH_0412000 or PKNH_1113500 or PKNH_0402300

16. glycerophosphodiester phosphodiesterase (Glycerophosphoglycerol), EC 3.1.4.46
   Glycerophosphoglycerol + H2O => Glycerol + Glycerol3-phosphate + H+  (cytosol)
   Genes: PKNH_1351800

Genes: PKNH_1351800, PKNH_0412000, PKNH_1113500, PKNH_0402300

Subsystem: Phospholipid Metabolism;Phosphatidylcholine metabolism;Phosphatidylethanolamine and phosphatidylserine metabolism;Utilization of phospholipids